A KEGG organism pathway
Organism: Klebsiella sp. MPUS7 (Prokaryotes > Bacteria > Enterobacteria > Klebsiella)
Projected from a reference pathway through KEGG orthologs, so not all of it need apply to this organism.
Only part of this genome's gene assignments is listed here.

Reaction sequence 1 (genes listed for only part of it):
Step 1: Pyruvate => (S)-2-Acetolactate. (S)-2-Acetolactate + CO2 <=> 2 Pyruvate (R00226, EC 2.2.1.6). Catalysed by acetolactate synthase I/II/III large subunit: ilvI (GUC22_22610); acetolactate synthase I/III small subunit: ilvN (GUC22_00175), ilvN (GUC22_22605); acetolactate synthase II small subunit: ilvM (GUC22_26255).
Step 2: (S)-2-Acetolactate <=> 3-Hydroxy-3-methyl-2-oxobutanoic acid (R05071, EC 1.1.1.86). Catalysed by ketol-acid reductoisomerase: ilvC (GUC22_26230).
Step 3: 3-Hydroxy-3-methyl-2-oxobutanoic acid <=> (R)-2,3-Dihydroxy-3-methylbutanoate. (R)-2,3-Dihydroxy-3-methylbutanoate + NADP+ <=> 3-Hydroxy-3-methyl-2-oxobutanoic acid + NADPH + H+ (R04440, EC 1.1.1.86). Catalysed by ketol-acid reductoisomerase: ilvC.
* Alternative to steps 2-3: (S)-2-Acetolactate => (R)-2,3-Dihydroxy-3-methylbutanoate. (R)-2,3-Dihydroxy-3-methylbutanoate + NADP+ <=> (S)-2-Acetolactate + NADPH + H+ (R04439, EC 1.1.1.86). Catalysed by ketol-acid reductoisomerase: ilvC.
Step 4: (R)-2,3-Dihydroxy-3-methylbutanoate => 3-Methyl-2-oxobutanoic acid. (R)-2,3-Dihydroxy-3-methylbutanoate <=> 3-Methyl-2-oxobutanoic acid + H2O (R04441, EC 4.2.1.9). Catalysed by dihydroxy-acid dehydratase: ilvD (GUC22_26245).
Step 5: 3-Methyl-2-oxobutanoic acid => L-Valine. Reaction R01214.
Step 6: New starting compound: 2-Oxobutanoate => (S)-2-Aceto-2-hydroxybutanoate. Pyruvate + 2-Oxobutanoate <=> (S)-2-Aceto-2-hydroxybutanoate + CO2 (R08648, EC 2.2.1.6). Catalysed by acetolactate synthase I/II/III large subunit: ilvI; acetolactate synthase I/III small subunit: ilvN; acetolactate synthase II small subunit: ilvM.
Step 7: (S)-2-Aceto-2-hydroxybutanoate <=> (R)-3-Hydroxy-3-methyl-2-oxopentanoate (R05069, EC 1.1.1.86). Catalysed by ketol-acid reductoisomerase: ilvC.
Step 8: (R)-3-Hydroxy-3-methyl-2-oxopentanoate <=> (R)-2,3-Dihydroxy-3-methylpentanoate. (R)-2,3-Dihydroxy-3-methylpentanoate + NADP+ <=> (R)-3-Hydroxy-3-methyl-2-oxopentanoate + NADPH + H+ (R05068, EC 1.1.1.86). Catalysed by ketol-acid reductoisomerase: ilvC.
Step 9: (R)-2,3-Dihydroxy-3-methylpentanoate => (S)-3-Methyl-2-oxopentanoic acid. (R)-2,3-Dihydroxy-3-methylpentanoate <=> (S)-3-Methyl-2-oxopentanoic acid + H2O (R05070, EC 4.2.1.9). Catalysed by dihydroxy-acid dehydratase: ilvD.
Step 10: (S)-3-Methyl-2-oxopentanoic acid => L-Isoleucine. Reaction R02199.

Reaction sequence 2:
Step 1: 3-Methyl-2-oxobutanoic acid + Acetyl-CoA => alpha-Isopropylmalate. alpha-Isopropylmalate + CoA <=> Acetyl-CoA + 3-Methyl-2-oxobutanoic acid + H2O (R01213, EC 2.3.3.13). Catalysed by 2-isopropylmalate synthase: leuA (GUC22_05825), leuA (GUC22_22630).
Step 2: alpha-Isopropylmalate <=> (2R,3S)-3-Isopropylmalate. alpha-Isopropylmalate <=> 2-Isopropylmaleate + H2O (R03968, EC 4.2.1.33). Catalysed by 3-isopropylmalate/(R)-2-methylmalate dehydratase large subunit: leuC (GUC22_22640); 3-isopropylmalate/(R)-2-methylmalate dehydratase small subunit: leuD (GUC22_22645). Then: (2R,3S)-3-Isopropylmalate <=> 2-Isopropylmaleate + H2O (R04001, EC 4.2.1.33). Catalysed by 3-isopropylmalate/(R)-2-methylmalate dehydratase large subunit: leuC; 3-isopropylmalate/(R)-2-methylmalate dehydratase small subunit: leuD.
Step 3: (2R,3S)-3-Isopropylmalate => 4-Methyl-2-oxopentanoate. (2R,3S)-3-Isopropylmalate + NAD+ <=> (2S)-2-Isopropyl-3-oxosuccinate + NADH + H+ (R04426, EC 1.1.1.85). Catalysed by 3-isopropylmalate dehydrogenase: leuB (GUC22_22635). Then: 4-Methyl-2-oxopentanoate + CO2 <=> (2S)-2-Isopropyl-3-oxosuccinate (R01652). Non-enzymatic.

Reaction sequence 3 (genes listed for only part of it):
Step 1: Pyruvate => (R)-2-Methylmalate. Reaction R07399.
Step 2: (R)-2-Methylmalate => 2-Methylmaleate. (R)-2-Methylmalate <=> 2-Methylmaleate + H2O (R03896, EC 4.2.1.35). Catalysed by 3-isopropylmalate/(R)-2-methylmalate dehydratase large subunit: leuC; 3-isopropylmalate/(R)-2-methylmalate dehydratase small subunit: leuD.
Step 3: 2-Methylmaleate => D-erythro-3-Methylmalate. 2-Methylmaleate + H2O <=> D-erythro-3-Methylmalate (R03898, EC 4.2.1.35). Catalysed by 3-isopropylmalate/(R)-2-methylmalate dehydratase large subunit: leuC; 3-isopropylmalate/(R)-2-methylmalate dehydratase small subunit: leuD.
Step 4: D-erythro-3-Methylmalate => 2-Oxobutanoate. 2-Oxobutanoate + CO2 + NADH + H+ <=> D-erythro-3-Methylmalate + NAD+ (R00994, EC 1.1.1.85). Catalysed by 3-isopropylmalate dehydrogenase: leuB.

Further reactions:
* L-Threonine => 2-Oxobutanoate. L-Threonine <=> 2-Oxobutanoate + Ammonia (R00996, EC 4.3.1.19). Catalysed by threonine dehydratase: ilvA (GUC22_26240).
* 3-Methyl-2-oxobutanoic acid <=> L-Valine. L-Valine + Pyruvate <=> 3-Methyl-2-oxobutanoic acid + L-Alanine (R01215, EC 2.6.1.66). Catalysed by valine--pyruvate aminotransferase: avtA (GUC22_00920).

This pathway is Valine, leucine and isoleucine biosynthesis - Klebsiella sp. MPUS7.
KEGG pathway klp00290
Class: Metabolism > Amino acid metabolism

Modules complete in this genome:
* Valine/isoleucine biosynthesis, pyruvate => valine / 2-oxobutanoate => isoleucine (M00019)
* Isoleucine biosynthesis, threonine => 2-oxobutanoate => isoleucine (M00570)
* Leucine biosynthesis, 2-oxoisovalerate => 2-oxoisocaproate (M00432)
